One subsystem of Path2Models BMID000000142505, a genome-scale metabolic model of Brachyspira pilosicoli WesB: 2 reactions and 2 genes.
The model assigns no subsystems; reactions are grouped by the KEGG pathway of their KEGG reaction, so a group may be only a fragment of its pathway. Arrows are two-way because the pipeline did not curate directions.

1. O3-acetyl-L-serine:hydrogen-sulfide 2-amino-2-carboxyethyltransferase, EC 2.5.1.47, 2.5.1.49, 2.5.1.65, 4.2.99.8
   acetate + L-cysteine zwitterion ⇌ O-acetyl-L-serine zwitterion + hydrogen sulfide  (intracellular)
   Genes: WESB_1101

2. acetyl-CoA:L-serine O-acetyltransferase, EC 2.3.1.30
   CoA + O-acetyl-L-serine zwitterion ⇌ acetyl-CoA(4-) + L-serine  (intracellular)
   Genes: WESB_1102

Genes: WESB_1101, WESB_1102

Subsystem: Sulfur metabolism